Reactions with no subsystem in Homo sapiens (part 6 of 7)
Subsystem of ecModel_batch (SysBioChalmers/EnzymeConstrained_humanModels), a genome-scale metabolic model of Homo sapiens. It holds 2687 reactions and 2687 genes.

- 61.2937 prot_pool → prot_Q8TDX6 in the extracellular. draw_prot_Q8TDX6, encoded by CSGALNACT1.
- 34.5507 prot_pool → prot_Q8TDX7 in the extracellular. draw_prot_Q8TDX7, encoded by NEK7.
- 64.3388 prot_pool → prot_Q8TE04 in the extracellular. draw_prot_Q8TE04, encoded by PANK1.
- 72.9951 prot_pool → prot_Q8TE77 in the extracellular. draw_prot_Q8TE77, encoded by SSH3.
- 55.2394 prot_pool → prot_Q8TE99 in the extracellular. draw_prot_Q8TE99, encoded by PXYLP1.
- 23.8807 prot_pool → prot_Q8TED1 in the extracellular. draw_prot_Q8TED1, encoded by GPX8.
- 184.852 prot_pool → prot_Q8TEK3 in the extracellular. draw_prot_Q8TEK3, encoded by DOT1L.
- 205.11 prot_pool → prot_Q8TEM1 in the extracellular. draw_prot_Q8TEM1, encoded by NUP210.
- 118.698 prot_pool → prot_Q8TEQ8 in the extracellular. draw_prot_Q8TEQ8, encoded by PIGO.
- 104.333 prot_pool → prot_Q8TET4 in the extracellular. draw_prot_Q8TET4, encoded by GANC.
- 24.1942 prot_pool → prot_Q8WTR2 in the extracellular. draw_prot_Q8WTR2, encoded by DUSP19.
- 39.0953 prot_pool → prot_Q8WTS1 in the extracellular. draw_prot_Q8WTS1, encoded by ABHD5.
- 40.7203 prot_pool → prot_Q8WTS6 in the extracellular. draw_prot_Q8WTS6, encoded by ENSG00000145391.
- 54.8181 prot_pool → prot_Q8WTX9 in the extracellular. draw_prot_Q8WTX9, encoded by ZDHHC1.
- 34.2768 prot_pool → prot_Q8WU03 in the extracellular. draw_prot_Q8WU03, encoded by GLYATL2.
- 46.3687 prot_pool → prot_Q8WU08 in the extracellular. draw_prot_Q8WU08, encoded by STK32A.
- 45.0966 prot_pool → prot_Q8WUD6 in the extracellular. draw_prot_Q8WUD6, encoded by CHPT1.
- 22.8434 prot_pool → prot_Q8WUK0 in the extracellular. draw_prot_Q8WUK0, encoded by PTPMT1.
- 128.978 prot_pool → prot_Q8WUM0 in the extracellular. draw_prot_Q8WUM0, encoded by NUP133.
- 44.2834 prot_pool → prot_Q8WUS8 in the extracellular. draw_prot_Q8WUS8, encoded by SDR42E1.
- 21.6503 prot_pool → prot_Q8WUY8 in the extracellular. draw_prot_Q8WUY8, encoded by NAT14.
- 53.7894 prot_pool → prot_Q8WVB3 in the extracellular. draw_prot_Q8WVB3, encoded by HEXD.
- 44.8391 prot_pool → prot_Q8WVQ1 in the extracellular. draw_prot_Q8WVQ1, encoded by CANT1.
- 59.3561 prot_pool → prot_Q8WVX9 in the extracellular. draw_prot_Q8WVX9, encoded by FAR1.
- 36.8042 prot_pool → prot_Q8WVY7 in the extracellular. draw_prot_Q8WVY7, encoded by UBLCP1.
- 34.352 prot_pool → prot_Q8WVZ1 in the extracellular. draw_prot_Q8WVZ1, encoded by ZDHHC19.
- 41.581 prot_pool → prot_Q8WW27 in the extracellular. draw_prot_Q8WW27, encoded by APOBEC4.
- 66.5958 prot_pool → prot_Q8WWQ2 in the extracellular. draw_prot_Q8WWQ2, encoded by HPSE2.
- 51.5721 prot_pool → prot_Q8WWR8 in the extracellular. draw_prot_Q8WWR8, encoded by NEU4.
- 55.4555 prot_pool → prot_Q8WWY3 in the extracellular. draw_prot_Q8WWY3, encoded by PRPF31.
- 85.8373 prot_pool → prot_Q8WXE1 in the extracellular. draw_prot_Q8WXE1, encoded by ENSG00000164053.
- 68.4916 prot_pool → prot_Q8WXI4 in the extracellular. draw_prot_Q8WXI4, encoded by ACOT11.
- 33.9427 prot_pool → prot_Q8WXK4 in the extracellular. draw_prot_Q8WXK4, encoded by ASB12.
- 49.0354 prot_pool → prot_Q8WXQ8 in the extracellular. draw_prot_Q8WXQ8, encoded by CPA5.
- 151.827 prot_pool → prot_Q8WXR4 in the extracellular. draw_prot_Q8WXR4, encoded by MYO3B.
- 85.0012 prot_pool → prot_Q8WY54 in the extracellular. draw_prot_Q8WY54, encoded by PPM1E.
- 62.0334 prot_pool → prot_Q8WYK0 in the extracellular. draw_prot_Q8WYK0, encoded by ACOT12.
- 115.51 prot_pool → prot_Q8WYL5 in the extracellular. draw_prot_Q8WYL5, encoded by SSH1.
- 97.347 prot_pool → prot_Q8WYR1 in the extracellular. draw_prot_Q8WYR1, encoded by PIK3R5.
- 32.1547 prot_pool → prot_Q8WZ04 in the extracellular. draw_prot_Q8WZ04, encoded by LRRC51.
- 3815.98 prot_pool → prot_Q8WZ42 in the extracellular. draw_prot_Q8WZ42, encoded by TTN.
- 75.2513 prot_pool → prot_Q8WZA1 in the extracellular. draw_prot_Q8WZA1, encoded by POMGNT1.
- 40.5187 prot_pool → prot_Q92185 in the extracellular. draw_prot_Q92185, encoded by ST8SIA1.
- 41.2946 prot_pool → prot_Q92187 in the extracellular. draw_prot_Q92187, encoded by ST8SIA4.
- 26.9736 prot_pool → prot_Q92506 in the extracellular. draw_prot_Q92506, encoded by HSD17B8.
- 65.0558 prot_pool → prot_Q92521 in the extracellular. draw_prot_Q92521, encoded by PIGB.
- 87.8005 prot_pool → prot_Q92523 in the extracellular. draw_prot_Q92523, encoded by CPT1B.
- 33.5822 prot_pool → prot_Q92535 in the extracellular. draw_prot_Q92535, encoded by PIGC.
- 99.3984 prot_pool → prot_Q92539 in the extracellular. draw_prot_Q92539, encoded by LPIN2.
- 50.2352 prot_pool → prot_Q92551 in the extracellular. draw_prot_Q92551, encoded by IP6K1.
- 103.634 prot_pool → prot_Q92562 in the extracellular. draw_prot_Q92562, encoded by FIG4.
- 54.4478 prot_pool → prot_Q92569 in the extracellular. draw_prot_Q92569, encoded by PIK3R3.
- 43.0889 prot_pool → prot_Q92604 in the extracellular. draw_prot_Q92604, encoded by LPGAT1.
- 227.92 prot_pool → prot_Q92621 in the extracellular. draw_prot_Q92621, encoded by NUP205.
- 165.273 prot_pool → prot_Q92626 in the extracellular. draw_prot_Q92626, encoded by PXDN.
- 66.6512 prot_pool → prot_Q92630 in the extracellular. draw_prot_Q92630, encoded by DYRK2.
- 45.2514 prot_pool → prot_Q92643 in the extracellular. draw_prot_Q92643, encoded by PIGK.
- 50.126 prot_pool → prot_Q92685 in the extracellular. draw_prot_Q92685, encoded by ALG3.
- 162.422 prot_pool → prot_Q92729 in the extracellular. draw_prot_Q92729, encoded by PTPRU.
- 56.018 prot_pool → prot_Q92772 in the extracellular. draw_prot_Q92772, encoded by CDKL2.
- 34.9786 prot_pool → prot_Q92781 in the extracellular. draw_prot_Q92781, encoded by RDH5.
- 85.2702 prot_pool → prot_Q92800 in the extracellular. draw_prot_Q92800, encoded by EZH1.
- 30.5515 prot_pool → prot_Q92813 in the extracellular. draw_prot_Q92813, encoded by DIO2.
- 63.5657 prot_pool → prot_Q92819 in the extracellular. draw_prot_Q92819, encoded by HAS2.
- 35.9639 prot_pool → prot_Q92820 in the extracellular. draw_prot_Q92820, encoded by GGH.
- 133.291 prot_pool → prot_Q92835 in the extracellular. draw_prot_Q92835, encoded by INPP5D.
- 64.8318 prot_pool → prot_Q92839 in the extracellular. draw_prot_Q92839, encoded by HAS1.
- 29.7464 prot_pool → prot_Q92871 in the extracellular. draw_prot_Q92871, encoded by PMM1.
- 174.206 prot_pool → prot_Q92887 in the extracellular. draw_prot_Q92887, encoded by ABCC2.
- 53.3034 prot_pool → prot_Q92903 in the extracellular. draw_prot_Q92903, encoded by CDS1.
- 91.296 prot_pool → prot_Q92918 in the extracellular. draw_prot_Q92918, encoded by MAP4K1.
- 111.271 prot_pool → prot_Q92932 in the extracellular. draw_prot_Q92932, encoded by PTPRN2.
- 74.6963 prot_pool → prot_Q92935 in the extracellular. draw_prot_Q92935, encoded by EXTL1.
- 48.1268 prot_pool → prot_Q92947 in the extracellular. draw_prot_Q92947, encoded by GCDH.
- 26.2626 prot_pool → prot_Q92988 in the extracellular. draw_prot_Q92988, encoded by DLX4.
- 31.4452 prot_pool → prot_Q93015 in the extracellular. draw_prot_Q93015, encoded by NAA80.
- 96.4116 prot_pool → prot_Q93050 in the extracellular. draw_prot_Q93050, encoded by ATP6V0A1.
- 82.2538 prot_pool → prot_Q93063 in the extracellular. draw_prot_Q93063, encoded by EXT2.
- 35.8772 prot_pool → prot_Q93070 in the extracellular. draw_prot_Q93070, encoded by ART4.
- 113.977 prot_pool → prot_Q93084 in the extracellular. draw_prot_Q93084, encoded by ATP2A3.
- 44.998 prot_pool → prot_Q93088 in the extracellular. draw_prot_Q93088, encoded by BHMT.
- 19.8149 prot_pool → prot_Q93096 in the extracellular. draw_prot_Q93096, encoded by PTP4A1.
- 49.9633 prot_pool → prot_Q93099 in the extracellular. draw_prot_Q93099, encoded by HGD.
- 124.883 prot_pool → prot_Q93100 in the extracellular. draw_prot_Q93100, encoded by PHKB.
- 113.735 prot_pool → prot_Q969F9 in the extracellular. draw_prot_Q969F9, encoded by HPS3.
- 17.6229 prot_pool → prot_Q969G6 in the extracellular. draw_prot_Q969G6, encoded by RFK.
- 35.1008 prot_pool → prot_Q969I3 in the extracellular. draw_prot_Q969I3, encoded by GLYATL1.
- 23.772 prot_pool → prot_Q969K7 in the extracellular. draw_prot_Q969K7, encoded by TMEM54.
- 65.699 prot_pool → prot_Q969N2 in the extracellular. draw_prot_Q969N2, encoded by PIGT.
- 86.5999 prot_pool → prot_Q969S9 in the extracellular. draw_prot_Q969S9, encoded by GFM2.
- 34.3891 prot_pool → prot_Q969T7 in the extracellular. draw_prot_Q969T7, encoded by NT5C3B.
- 43.6329 prot_pool → prot_Q969W1 in the extracellular. draw_prot_Q969W1, encoded by ZDHHC16.
- 38.0674 prot_pool → prot_Q969X2 in the extracellular. draw_prot_Q969X2, encoded by ST6GALNAC6.
- 26.0743 prot_pool → prot_Q96A05 in the extracellular. draw_prot_Q96A05, encoded by ATP6V1E2.
- 48.9555 prot_pool → prot_Q96A11 in the extracellular. draw_prot_Q96A11, encoded by GAL3ST3.
- 34.6769 prot_pool → prot_Q96AB6 in the extracellular. draw_prot_Q96AB6, encoded by NTAN1.
- 55.3156 prot_pool → prot_Q96AD5 in the extracellular. draw_prot_Q96AD5, encoded by PNPLA2.
- 24.9276 prot_pool → prot_Q96AT9 in the extracellular. draw_prot_Q96AT9, encoded by RPE.
- 57.1075 prot_pool → prot_Q96BR1 in the extracellular. draw_prot_Q96BR1, encoded by SGK3.
- 55.6261 prot_pool → prot_Q96BZ4 in the extracellular. draw_prot_Q96BZ4, encoded by PLD4.
- 59.9926 prot_pool → prot_Q96C11 in the extracellular. draw_prot_Q96C11, encoded by FGGY.
- 37.765 prot_pool → prot_Q96C23 in the extracellular. draw_prot_Q96C23, encoded by GALM.
- 33.637 prot_pool → prot_Q96C36 in the extracellular. draw_prot_Q96C36, encoded by PYCR2.
- 142.441 prot_pool → prot_Q96C45 in the extracellular. draw_prot_Q96C45, encoded by ULK4.
- 22.395 prot_pool → prot_Q96CD2 in the extracellular. draw_prot_Q96CD2, encoded by PPCDC.
- 68.1242 prot_pool → prot_Q96CM8 in the extracellular. draw_prot_Q96CM8, encoded by ACSF2.
- 75.2068 prot_pool → prot_Q96DU7 in the extracellular. draw_prot_Q96DU7, encoded by ITPKC.
- 81.6805 prot_pool → prot_Q96EB6 in the extracellular. draw_prot_Q96EB6, encoded by SIRT1.
- 78.9179 prot_pool → prot_Q96EF0 in the extracellular. draw_prot_Q96EF0, encoded by MTMR8.
- 20.7488 prot_pool → prot_Q96EK6 in the extracellular. draw_prot_Q96EK6, encoded by GNPNAT1.
- 36.3816 prot_pool → prot_Q96EU7 in the extracellular. draw_prot_Q96EU7, encoded by C1GALT1C1.
- 27.388 prot_pool → prot_Q96EY8 in the extracellular. draw_prot_Q96EY8, encoded by MMAB.
- 19.1549 prot_pool → prot_Q96F10 in the extracellular. draw_prot_Q96F10, encoded by SAT2.
- 24.1504 prot_pool → prot_Q96F25 in the extracellular. draw_prot_Q96F25, encoded by ALG14.
- 64.3199 prot_pool → prot_Q96FL9 in the extracellular. draw_prot_Q96FL9, encoded by GALNT14.
- 68.2826 prot_pool → prot_Q96G03 in the extracellular. draw_prot_Q96G03, encoded by PGM2.
- 44.8757 prot_pool → prot_Q96G23 in the extracellular. draw_prot_Q96G23, encoded by CERS2.
- 18.5587 prot_pool → prot_Q96G61 in the extracellular. draw_prot_Q96G61, encoded by NUDT11.
- 34.674 prot_pool → prot_Q96GA7 in the extracellular. draw_prot_Q96GA7, encoded by SDSL.
- 31.698 prot_pool → prot_Q96GD0 in the extracellular. draw_prot_Q96GD0, encoded by PDXP.
- 39.3103 prot_pool → prot_Q96GD4 in the extracellular. draw_prot_Q96GD4, encoded by AURKB.
- 36.8797 prot_pool → prot_Q96GM1 in the extracellular. draw_prot_Q96GM1, encoded by PLPPR2.
- 92.4788 prot_pool → prot_Q96GP6 in the extracellular. draw_prot_Q96GP6, encoded by SCARF2.
- 81.2895 prot_pool → prot_Q96GR2 in the extracellular. draw_prot_Q96GR2, encoded by ACSBG1.
- 30.8127 prot_pool → prot_Q96GR4 in the extracellular. draw_prot_Q96GR4, encoded by ZDHHC12.
- 66.5904 prot_pool → prot_Q96GW9 in the extracellular. draw_prot_Q96GW9, encoded by MARS2.
- 97.3183 prot_pool → prot_Q96GX5 in the extracellular. draw_prot_Q96GX5, encoded by MASTL.
- 27.125 prot_pool → prot_Q96GX9 in the extracellular. draw_prot_Q96GX9, encoded by APIP.
- 40.489 prot_pool → prot_Q96H96 in the extracellular. draw_prot_Q96H96, encoded by COQ2.
- 23.6794 prot_pool → prot_Q96HA8 in the extracellular. draw_prot_Q96HA8, encoded by NTAQ1.
- 35.2406 prot_pool → prot_Q96HD9 in the extracellular. draw_prot_Q96HD9, encoded by ACY3.
- 66.7206 prot_pool → prot_Q96HN2 in the extracellular. draw_prot_Q96HN2, encoded by AHCYL2.
- 32.0043 prot_pool → prot_Q96HS1 in the extracellular. draw_prot_Q96HS1, encoded by PGAM5.
- 103.076 prot_pool → prot_Q96HY7 in the extracellular. draw_prot_Q96HY7, encoded by DHTKD1.
- 48.1484 prot_pool → prot_Q96I15 in the extracellular. draw_prot_Q96I15, encoded by SCLY.
- 12.6546 prot_pool → prot_Q96I23 in the extracellular. draw_prot_Q96I23, encoded by PYURF.
- 54.0895 prot_pool → prot_Q96I59 in the extracellular. draw_prot_Q96I59, encoded by NARS2.
- 46.5101 prot_pool → prot_Q96I99 in the extracellular. draw_prot_Q96I99, encoded by SUCLG2.
- 46.2908 prot_pool → prot_Q96IJ6 in the extracellular. draw_prot_Q96IJ6, encoded by GMPPA.
- 39.0012 prot_pool → prot_Q96IV6 in the extracellular. draw_prot_Q96IV6, encoded by FAXDC2.
- 6.45747 prot_pool → prot_Q96IX5 in the extracellular. draw_prot_Q96IX5, encoded by ATP5MK.
- 154.3 prot_pool → prot_Q96J66 in the extracellular. draw_prot_Q96J66, encoded by ABCC11.
- 134.739 prot_pool → prot_Q96J92 in the extracellular. draw_prot_Q96J92, encoded by WNK4.
- 60.1575 prot_pool → prot_Q96JF0 in the extracellular. draw_prot_Q96JF0, encoded by ST6GAL2.
- 59.4379 prot_pool → prot_Q96K12 in the extracellular. draw_prot_Q96K12, encoded by FAR2.
- 36.0847 prot_pool → prot_Q96KB5 in the extracellular. draw_prot_Q96KB5, encoded by PBK.
- 56.7056 prot_pool → prot_Q96KN2 in the extracellular. draw_prot_Q96KN2, encoded by CNDP1.
- 52.8779 prot_pool → prot_Q96KP4 in the extracellular. draw_prot_Q96KP4, encoded by CNDP2.
- 132.37 prot_pool → prot_Q96KQ7 in the extracellular. draw_prot_Q96KQ7, encoded by EHMT2.
- 32.0535 prot_pool → prot_Q96L15 in the extracellular. draw_prot_Q96L15, encoded by ART5.
- 82.5191 prot_pool → prot_Q96L34 in the extracellular. draw_prot_Q96L34, encoded by MARK4.
- 37.1375 prot_pool → prot_Q96L58 in the extracellular. draw_prot_Q96L58, encoded by B3GALT6.
- 296.65 prot_pool → prot_Q96L73 in the extracellular. draw_prot_Q96L73, encoded by NSD1.
- 13.9168 prot_pool → prot_Q96LB4 in the extracellular. draw_prot_Q96LB4, encoded by ATP6V1G3.
- 19.533 prot_pool → prot_Q96LZ3 in the extracellular. draw_prot_Q96LZ3, encoded by PPP3R2.
- 82.6575 prot_pool → prot_Q96M32 in the extracellular. draw_prot_Q96M32, encoded by AK7.
- 59.9548 prot_pool → prot_Q96M60 in the extracellular. draw_prot_Q96M60, encoded by FAM227B.
- 54.9251 prot_pool → prot_Q96MA6 in the extracellular. draw_prot_Q96MA6, encoded by AK8.
- 30.3744 prot_pool → prot_Q96MI6 in the extracellular. draw_prot_Q96MI6, encoded by PPM1M.
- 69.1294 prot_pool → prot_Q96MM7 in the extracellular. draw_prot_Q96MM7, encoded by HS6ST2.
- 39.3303 prot_pool → prot_Q96MV8 in the extracellular. draw_prot_Q96MV8, encoded by ZDHHC15.
- 52.7646 prot_pool → prot_Q96N66 in the extracellular. draw_prot_Q96N66, encoded by MBOAT7.
- 74.8299 prot_pool → prot_Q96N76 in the extracellular. draw_prot_Q96N76, encoded by UROC1.
- 35.0934 prot_pool → prot_Q96NR8 in the extracellular. draw_prot_Q96NR8, encoded by RDH12.
- 46.7426 prot_pool → prot_Q96NU7 in the extracellular. draw_prot_Q96NU7, encoded by AMDHD1.
- 53.0864 prot_pool → prot_Q96NX5 in the extracellular. draw_prot_Q96NX5, encoded by CAMK1G.
- 68.8034 prot_pool → prot_Q96P26 in the extracellular. draw_prot_Q96P26, encoded by NT5C1B.
- 46.4161 prot_pool → prot_Q96PC2 in the extracellular. draw_prot_Q96PC2, encoded by IP6K3.
- 38.8119 prot_pool → prot_Q96PD6 in the extracellular. draw_prot_Q96PD6, encoded by MOGAT1.
- 43.8303 prot_pool → prot_Q96PD7 in the extracellular. draw_prot_Q96PD7, encoded by DGAT2.
- 109.955 prot_pool → prot_Q96PE3 in the extracellular. draw_prot_Q96PE3, encoded by INPP4A.
- 18.7487 prot_pool → prot_Q96PE7 in the extracellular. draw_prot_Q96PE7, encoded by MCEE.
- 187.147 prot_pool → prot_Q96PN6 in the extracellular. draw_prot_Q96PN6, encoded by ADCY10.
- 30.1017 prot_pool → prot_Q96PN8 in the extracellular. draw_prot_Q96PN8, encoded by TSSK3.
- 142.827 prot_pool → prot_Q96PY6 in the extracellular. draw_prot_Q96PY6, encoded by NEK1.
- 153.66 prot_pool → prot_Q96Q04 in the extracellular. draw_prot_Q96Q04, encoded by LMTK3.
- 50.127 prot_pool → prot_Q96Q11 in the extracellular. draw_prot_Q96Q11, encoded by TRNT1.
- 410.497 prot_pool → prot_Q96Q15 in the extracellular. draw_prot_Q96Q15, encoded by SMG1.
- 49.0226 prot_pool → prot_Q96Q40 in the extracellular. draw_prot_Q96Q40, encoded by CDK15.
- 56.0254 prot_pool → prot_Q96QD8 in the extracellular. draw_prot_Q96QD8, encoded by SLC38A2.
- 37.1859 prot_pool → prot_Q96QI5 in the extracellular. draw_prot_Q96QI5, encoded by HS3ST6.
- 43.0263 prot_pool → prot_Q96QS6 in the extracellular. draw_prot_Q96QS6, encoded by PSKH2.
- 212.695 prot_pool → prot_Q96QT4 in the extracellular. draw_prot_Q96QT4, encoded by TRPM7.
- 142.928 prot_pool → prot_Q96RG2 in the extracellular. draw_prot_Q96RG2, encoded by PASK.
- 54.1659 prot_pool → prot_Q96RP7 in the extracellular. draw_prot_Q96RP7, encoded by GAL3ST4.
- 83.4707 prot_pool → prot_Q96RP9 in the extracellular. draw_prot_Q96RP9, encoded by GFM1.
- 80.4723 prot_pool → prot_Q96RQ3 in the extracellular. draw_prot_Q96RQ3, encoded by MCCC1.
- 62.8805 prot_pool → prot_Q96RQ9 in the extracellular. draw_prot_Q96RQ9, encoded by IL4I1.
- 64.7455 prot_pool → prot_Q96RR4 in the extracellular. draw_prot_Q96RR4, encoded by CAMKK2.
- 39.5775 prot_pool → prot_Q96RU7 in the extracellular. draw_prot_Q96RU7, encoded by TRIB3.
- 118.681 prot_pool → prot_Q96S38 in the extracellular. draw_prot_Q96S38, encoded by RPS6KC1.
- 28.1602 prot_pool → prot_Q96S44 in the extracellular. draw_prot_Q96S44, encoded by TP53RK.
- 61.6558 prot_pool → prot_Q96S52 in the extracellular. draw_prot_Q96S52, encoded by PIGS.
- 63.6391 prot_pool → prot_Q96S53 in the extracellular. draw_prot_Q96S53, encoded by TESK2.
- 74.3239 prot_pool → prot_Q96SB4 in the extracellular. draw_prot_Q96SB4, encoded by SRPK1.
- 20.9958 prot_pool → prot_Q96SL4 in the extracellular. draw_prot_Q96SL4, encoded by GPX7.
- 55.8162 prot_pool → prot_Q96SQ9 in the extracellular. draw_prot_Q96SQ9, encoded by CYP2S1.
- 29.7508 prot_pool → prot_Q96SZ5 in the extracellular. draw_prot_Q96SZ5, encoded by ADO.
- 49.7156 prot_pool → prot_Q96T53 in the extracellular. draw_prot_Q96T53, encoded by MBOAT4.
- 28.3214 prot_pool → prot_Q96T66 in the extracellular. draw_prot_Q96T66, encoded by NMNAT3.
- 81.8933 prot_pool → prot_Q96T68 in the extracellular. draw_prot_Q96T68, encoded by SETDB2.
- 66.8958 prot_pool → prot_Q99259 in the extracellular. draw_prot_Q99259, encoded by GAD1.
- 76.8263 prot_pool → prot_Q99424 in the extracellular. draw_prot_Q99424, encoded by ACOX2.
- 27.3252 prot_pool → prot_Q99426 in the extracellular. draw_prot_Q99426, encoded by TBCB.
- 21.4061 prot_pool → prot_Q99437 in the extracellular. draw_prot_Q99437, encoded by ATP6V0B.
- 43.835 prot_pool → prot_Q99447 in the extracellular. draw_prot_Q99447, encoded by PCYT2.
- 44.035 prot_pool → prot_Q99487 in the extracellular. draw_prot_Q99487, encoded by PAFAH2.
- 37.5346 prot_pool → prot_Q99489 in the extracellular. draw_prot_Q99489, encoded by DDO.
- 64.5929 prot_pool → prot_Q99502 in the extracellular. draw_prot_Q99502, encoded by EYA1.
- 62.6623 prot_pool → prot_Q99504 in the extracellular. draw_prot_Q99504, encoded by EYA3.
- 53.6431 prot_pool → prot_Q99518 in the extracellular. draw_prot_Q99518, encoded by FMO2.
- 45.467 prot_pool → prot_Q99519 in the extracellular. draw_prot_Q99519, encoded by NEU1.
- 49.4107 prot_pool → prot_Q99538 in the extracellular. draw_prot_Q99538, encoded by LGMN.
- 48.0749 prot_pool → prot_Q99541 in the extracellular. draw_prot_Q99541, encoded by PLIN2.
- 104.041 prot_pool → prot_Q99558 in the extracellular. draw_prot_Q99558, encoded by MAP3K14.
- 83.5412 prot_pool → prot_Q99567 in the extracellular. draw_prot_Q99567, encoded by NUP88.
- 153.102 prot_pool → prot_Q99570 in the extracellular. draw_prot_Q99570, encoded by PIK3R4.
- 42.5471 prot_pool → prot_Q99638 in the extracellular. draw_prot_Q99638, encoded by RAD9A.
- 54.5212 prot_pool → prot_Q99640 in the extracellular. draw_prot_Q99640, encoded by PKMYT1.
- 18.6101 prot_pool → prot_Q99643 in the extracellular. draw_prot_Q99643, encoded by SDHC.
- 154.535 prot_pool → prot_Q99683 in the extracellular. draw_prot_Q99683, encoded by MAP3K5.
- 33.2612 prot_pool → prot_Q99685 in the extracellular. draw_prot_Q99685, encoded by MGLL.
- 140.526 prot_pool → prot_Q99707 in the extracellular. draw_prot_Q99707, encoded by MTR.
- 26.9229 prot_pool → prot_Q99714 in the extracellular. draw_prot_Q99714, encoded by HSD17B10.
- 16.6204 prot_pool → prot_Q99735 in the extracellular. draw_prot_Q99735, encoded by MGST2.
- 91.7902 prot_pool → prot_Q99743 in the extracellular. draw_prot_Q99743, encoded by NPAS2.
- 62.6328 prot_pool → prot_Q99755 in the extracellular. draw_prot_Q99755, encoded by PIP5K1A.
- 70.8973 prot_pool → prot_Q99759 in the extracellular. draw_prot_Q99759, encoded by MAP3K3.
- 24.8658 prot_pool → prot_Q99766 in the extracellular. draw_prot_Q99766, encoded by DMAC2L.
- 85.4246 prot_pool → prot_Q99798 in the extracellular. draw_prot_Q99798, encoded by ACO2.
- 24.2769 prot_pool → prot_Q99807 in the extracellular. draw_prot_Q99807, encoded by COQ7.
- 31.7163 prot_pool → prot_Q99943 in the extracellular. draw_prot_Q99943, encoded by AGPAT1.
- 50.4821 prot_pool → prot_Q99952 in the extracellular. draw_prot_Q99952, encoded by PTPN18.
- 41.8674 prot_pool → prot_Q99956 in the extracellular. draw_prot_Q99956, encoded by DUSP9.
- 45.4755 prot_pool → prot_Q99986 in the extracellular. draw_prot_Q99986, encoded by VRK1.
- 48.7638 prot_pool → prot_Q99999 in the extracellular. draw_prot_Q99999, encoded by GAL3ST1.
- 35.2267 prot_pool → prot_Q9BPW9 in the extracellular. draw_prot_Q9BPW9, encoded by DHRS9.
- 28.3172 prot_pool → prot_Q9BPX1 in the extracellular. draw_prot_Q9BPX1, encoded by HSD17B14.
- 30.6208 prot_pool → prot_Q9BQ50 in the extracellular. draw_prot_Q9BQ50, encoded by TREX2.
- 35.5048 prot_pool → prot_Q9BQ69 in the extracellular. draw_prot_Q9BQ69, encoded by MACROD1.
- 148.853 prot_pool → prot_Q9BQG0 in the extracellular. draw_prot_Q9BQG0, encoded by MYBBP1A.
- 52.0753 prot_pool → prot_Q9BQG2 in the extracellular. draw_prot_Q9BQG2, encoded by NUDT12.
- 71.1057 prot_pool → prot_Q9BQI3 in the extracellular. draw_prot_Q9BQI3, encoded by EIF2AK1.
- 93.6136 prot_pool → prot_Q9BQK8 in the extracellular. draw_prot_Q9BQK8, encoded by LPIN3.
- 33.0845 prot_pool → prot_Q9BR01 in the extracellular. draw_prot_Q9BR01, encoded by SULT4A1.
- 84.0819 prot_pool → prot_Q9BRB3 in the extracellular. draw_prot_Q9BRB3, encoded by PIGQ.
- 87.5843 prot_pool → prot_Q9BRC7 in the extracellular. draw_prot_Q9BRC7, encoded by PLCD4.
- 54.0884 prot_pool → prot_Q9BRR6 in the extracellular. draw_prot_Q9BRR6, encoded by ADPGK.
- 65.5823 prot_pool → prot_Q9BRS2 in the extracellular. draw_prot_Q9BRS2, encoded by RIOK1.
- 20.7129 prot_pool → prot_Q9BSD7 in the extracellular. draw_prot_Q9BSD7, encoded by NTPCR.
- 37.6603 prot_pool → prot_Q9BSE5 in the extracellular. draw_prot_Q9BSE5, encoded by AGMAT.
- 52.5178 prot_pool → prot_Q9BT22 in the extracellular. draw_prot_Q9BT22, encoded by ALG1.
- 51.09 prot_pool → prot_Q9BT40 in the extracellular. draw_prot_Q9BT40, encoded by INPP5K.
- 25.3337 prot_pool → prot_Q9BT43 in the extracellular. draw_prot_Q9BT43, encoded by POLR3GL.
- 23.3612 prot_pool → prot_Q9BTE0 in the extracellular. draw_prot_Q9BTE0, encoded by NAT9.
- 54.0219 prot_pool → prot_Q9BTU6 in the extracellular. draw_prot_Q9BTU6, encoded by PI4K2A.
- 54.066 prot_pool → prot_Q9BTY2 in the extracellular. draw_prot_Q9BTY2, encoded by FUCA2.
- 29.5369 prot_pool → prot_Q9BTZ2 in the extracellular. draw_prot_Q9BTZ2, encoded by DHRS4.
- 25.5657 prot_pool → prot_Q9BU02 in the extracellular. draw_prot_Q9BU02, encoded by THTPA.
- 51.342 prot_pool → prot_Q9BUB5 in the extracellular. draw_prot_Q9BUB5, encoded by MKNK1.
- 60.6111 prot_pool → prot_Q9BUI4 in the extracellular. draw_prot_Q9BUI4, encoded by POLR3C.
- 38.7343 prot_pool → prot_Q9BUM1 in the extracellular. draw_prot_Q9BUM1, encoded by G6PC3.
- 27.0486 prot_pool → prot_Q9BUP3 in the extracellular. draw_prot_Q9BUP3, encoded by HTATIP2.
- 26.7235 prot_pool → prot_Q9BUT1 in the extracellular. draw_prot_Q9BUT1, encoded by BDH2.
- 54.6543 prot_pool → prot_Q9BV10 in the extracellular. draw_prot_Q9BV10, encoded by ALG12.
- 39.1495 prot_pool → prot_Q9BV20 in the extracellular. draw_prot_Q9BV20, encoded by MRI1.
- 38.3304 prot_pool → prot_Q9BV23 in the extracellular. draw_prot_Q9BV23, encoded by ABHD6.
- 23.9455 prot_pool → prot_Q9BV47 in the extracellular. draw_prot_Q9BV47, encoded by DUSP26.
- 21.4982 prot_pool → prot_Q9BV57 in the extracellular. draw_prot_Q9BV57, encoded by ADI1.
- 40.4616 prot_pool → prot_Q9BV79 in the extracellular. draw_prot_Q9BV79, encoded by MECR.
- 56.2524 prot_pool → prot_Q9BVG9 in the extracellular. draw_prot_Q9BVG9, encoded by PTDSS2.
- 38.4426 prot_pool → prot_Q9BVH7 in the extracellular. draw_prot_Q9BVH7, encoded by ST6GALNAC5.
- 16.588 prot_pool → prot_Q9BVJ7 in the extracellular. draw_prot_Q9BVJ7, encoded by DUSP23.
- 60.0869 prot_pool → prot_Q9BVK2 in the extracellular. draw_prot_Q9BVK2, encoded by ALG8.
- 60.8961 prot_pool → prot_Q9BVL2 in the extracellular. draw_prot_Q9BVL2, encoded by NUP58.
- 17.3285 prot_pool → prot_Q9BVM4 in the extracellular. draw_prot_Q9BVM4, encoded by GGACT.
- 63.2823 prot_pool → prot_Q9BVS4 in the extracellular. draw_prot_Q9BVS4, encoded by RIOK2.
- 75.0189 prot_pool → prot_Q9BW27 in the extracellular. draw_prot_Q9BW27, encoded by NUP85.
- 32.6624 prot_pool → prot_Q9BW60 in the extracellular. draw_prot_Q9BW60, encoded by ELOVL1.
- 11.5284 prot_pool → prot_Q9BW72 in the extracellular. draw_prot_Q9BW72, encoded by HIGD2A.
- 39.1246 prot_pool → prot_Q9BW91 in the extracellular. draw_prot_Q9BW91, encoded by NUDT9.
- 81.0355 prot_pool → prot_Q9BW92 in the extracellular. draw_prot_Q9BW92, encoded by TARS2.
- 41.3505 prot_pool → prot_Q9BWD1 in the extracellular. draw_prot_Q9BWD1, encoded by ACAT2.
- 82.8019 prot_pool → prot_Q9BWT3 in the extracellular. draw_prot_Q9BWT3, encoded by PAPOLG.
- 56.8018 prot_pool → prot_Q9BWU1 in the extracellular. draw_prot_Q9BWU1, encoded by CDK19.
- 24.274 prot_pool → prot_Q9BX51 in the extracellular. draw_prot_Q9BX51, encoded by GGTLC1.
- 231.705 prot_pool → prot_Q9BX84 in the extracellular. draw_prot_Q9BX84, encoded by TRPM6.
- 21.6585 prot_pool → prot_Q9BX93 in the extracellular. draw_prot_Q9BX93, encoded by PLA2G12B.
- 49.1075 prot_pool → prot_Q9BX95 in the extracellular. draw_prot_Q9BX95, encoded by SGPP1.
- 30.3308 prot_pool → prot_Q9BXA6 in the extracellular. draw_prot_Q9BXA6, encoded by TSSK6.
- 35.1621 prot_pool → prot_Q9BXD5 in the extracellular. draw_prot_Q9BXD5, encoded by NPL.
- 41.0201 prot_pool → prot_Q9BXI3 in the extracellular. draw_prot_Q9BXI3, encoded by NT5C1A.
- 62.7688 prot_pool → prot_Q9BXM7 in the extracellular. draw_prot_Q9BXM7, encoded by PINK1.
- 26.7523 prot_pool → prot_Q9BXS1 in the extracellular. draw_prot_Q9BXS1, encoded by IDI2.
- 115.693 prot_pool → prot_Q9BXU1 in the extracellular. draw_prot_Q9BXU1, encoded by STK31.
- 21.4454 prot_pool → prot_Q9BY32 in the extracellular. draw_prot_Q9BY32, encoded by ITPA.
- 25.098 prot_pool → prot_Q9BY43 in the extracellular. draw_prot_Q9BY43, encoded by CHMP4A.
- 32.5439 prot_pool → prot_Q9BY49 in the extracellular. draw_prot_Q9BY49, encoded by PECR.
- 21.5421 prot_pool → prot_Q9BY50 in the extracellular. draw_prot_Q9BY50, encoded by SEC11C.
- 60.9056 prot_pool → prot_Q9BY64 in the extracellular. draw_prot_Q9BY64, encoded by UGT2B28.
- 45.2138 prot_pool → prot_Q9BY76 in the extracellular. draw_prot_Q9BY76, encoded by ANGPTL4.
- 73.1012 prot_pool → prot_Q9BY84 in the extracellular. draw_prot_Q9BY84, encoded by DUSP16.
- 56.1394 prot_pool → prot_Q9BYC2 in the extracellular. draw_prot_Q9BYC2, encoded by OXCT2.
- 66.5151 prot_pool → prot_Q9BYC5 in the extracellular. draw_prot_Q9BYC5, encoded by FUT8.
- 92.462 prot_pool → prot_Q9BYF1 in the extracellular. draw_prot_Q9BYF1, encoded by ACE2.
- 44.0523 prot_pool → prot_Q9BYG0 in the extracellular. draw_prot_Q9BYG0, encoded by B3GNT5.
- 80.5428 prot_pool → prot_Q9BYJ1 in the extracellular. draw_prot_Q9BYJ1, encoded by ALOXE3.
- 198.414 prot_pool → prot_Q9BYP7 in the extracellular. draw_prot_Q9BYP7, encoded by WNK3.
- 57.8302 prot_pool → prot_Q9BYT3 in the extracellular. draw_prot_Q9BYT3, encoded by STK33.
- 57.1558 prot_pool → prot_Q9BYV1 in the extracellular. draw_prot_Q9BYV1, encoded by AGXT2.
- 65.6732 prot_pool → prot_Q9BYV7 in the extracellular. draw_prot_Q9BYV7, encoded by BCO2.
- 287.594 prot_pool → prot_Q9BYW2 in the extracellular. draw_prot_Q9BYW2, encoded by SETD2.
- 41.9425 prot_pool → prot_Q9BYZ2 in the extracellular. draw_prot_Q9BYZ2, encoded by LDHAL6B.
- 62.6801 prot_pool → prot_Q9BZ23 in the extracellular. draw_prot_Q9BZ23, encoded by PANK2.
- 161.611 prot_pool → prot_Q9BZ95 in the extracellular. draw_prot_Q9BZ95, encoded by NSD3.
- 46.0894 prot_pool → prot_Q9BZG2 in the extracellular. draw_prot_Q9BZG2, encoded by ACP4.
- 26.5834 prot_pool → prot_Q9BZJ3 in the extracellular. draw_prot_Q9BZJ3, encoded by TPSD1.
- 96.7496 prot_pool → prot_Q9BZL6 in the extracellular. draw_prot_Q9BZL6, encoded by PRKD2.
- 21.067 prot_pool → prot_Q9BZM1 in the extracellular. draw_prot_Q9BZM1, encoded by PLA2G12A.
- 18.658 prot_pool → prot_Q9BZM2 in the extracellular. draw_prot_Q9BZM2, encoded by PLA2G2F.
- 52.2702 prot_pool → prot_Q9BZP6 in the extracellular. draw_prot_Q9BZP6, encoded by CHIA.
- 34.4384 prot_pool → prot_Q9BZQ4 in the extracellular. draw_prot_Q9BZQ4, encoded by NMNAT2.
- 29.2988 prot_pool → prot_Q9BZX2 in the extracellular. draw_prot_Q9BZX2, encoded by UCK2.
- 77.5442 prot_pool → prot_Q9C0B5 in the extracellular. draw_prot_Q9C0B5, encoded by ZDHHC5.
- 45.2283 prot_pool → prot_Q9C0D9 in the extracellular. draw_prot_Q9C0D9, encoded by SELENOI.
- 86.1468 prot_pool → prot_Q9C0I1 in the extracellular. draw_prot_Q9C0I1, encoded by MTMR12.
- 42.3103 prot_pool → prot_Q9C0J1 in the extracellular. draw_prot_Q9C0J1, encoded by B3GNT4.
- 36.8287 prot_pool → prot_Q9GZR5 in the extracellular. draw_prot_Q9GZR5, encoded by ELOVL4.
- 53.9617 prot_pool → prot_Q9GZS1 in the extracellular. draw_prot_Q9GZS1, encoded by POLR1E.
- 46.1604 prot_pool → prot_Q9GZS9 in the extracellular. draw_prot_Q9GZS9, encoded by CHST5.
- 36.5659 prot_pool → prot_Q9GZT4 in the extracellular. draw_prot_Q9GZT4, encoded by SRR.
- 29.2031 prot_pool → prot_Q9GZU7 in the extracellular. draw_prot_Q9GZU7, encoded by CTDSP1.
- 44.0987 prot_pool → prot_Q9GZX3 in the extracellular. draw_prot_Q9GZX3, encoded by CHST6.
- 23.9533 prot_pool → prot_Q9GZX7 in the extracellular. draw_prot_Q9GZX7, encoded by AICDA.
- 19.3981 prot_pool → prot_Q9GZZ1 in the extracellular. draw_prot_Q9GZZ1, encoded by NAA50.
- 29.1651 prot_pool → prot_Q9H008 in the extracellular. draw_prot_Q9H008, encoded by LHPP.
- 69.6117 prot_pool → prot_Q9H093 in the extracellular. draw_prot_Q9H093, encoded by NUAK2.
- 115.729 prot_pool → prot_Q9H0A0 in the extracellular. draw_prot_Q9H0A0, encoded by NAT10.
- 42.9061 prot_pool → prot_Q9H0C8 in the extracellular. draw_prot_Q9H0C8, encoded by ILKAP.
- 67.8767 prot_pool → prot_Q9H0I9 in the extracellular. draw_prot_Q9H0I9, encoded by TKTL2.
- 103.915 prot_pool → prot_Q9H0K1 in the extracellular. draw_prot_Q9H0K1, encoded by SIK2.
- 14.3653 prot_pool → prot_Q9H0N5 in the extracellular. draw_prot_Q9H0N5, encoded by PCBD2.
- 37.9477 prot_pool → prot_Q9H0P0 in the extracellular. draw_prot_Q9H0P0, encoded by NT5C3A.
- 96.7665 prot_pool → prot_Q9H1B5 in the extracellular. draw_prot_Q9H1B5, encoded by XYLT2.
- 40.0257 prot_pool → prot_Q9H1C3 in the extracellular. draw_prot_Q9H1C3, encoded by GLT8D2.
- 35.6836 prot_pool → prot_Q9H1D9 in the extracellular. draw_prot_Q9H1D9, encoded by POLR3F.
- 20.8367 prot_pool → prot_Q9H1M0 in the extracellular. draw_prot_Q9H1M0, encoded by NUP62CL.
- 31.8814 prot_pool → prot_Q9H1R2 in the extracellular. draw_prot_Q9H1R2, encoded by DUSP15.
- 64.6843 prot_pool → prot_Q9H1R3 in the extracellular. draw_prot_Q9H1R3, encoded by MYLK2.
- 52.3171 prot_pool → prot_Q9H237 in the extracellular. draw_prot_Q9H237, encoded by PORCN.
- 48.8339 prot_pool → prot_Q9H2A9 in the extracellular. draw_prot_Q9H2A9, encoded by CHST8.
- 41.0158 prot_pool → prot_Q9H2F3 in the extracellular. draw_prot_Q9H2F3, encoded by HSD3B7.
- 142.693 prot_pool → prot_Q9H2G2 in the extracellular. draw_prot_Q9H2G2, encoded by SLK.
- 54.047 prot_pool → prot_Q9H2H9 in the extracellular. draw_prot_Q9H2H9, encoded by SLC38A1.
- 105.405 prot_pool → prot_Q9H2K8 in the extracellular. draw_prot_Q9H2K8, encoded by TAOK3.
- 40.3538 prot_pool → prot_Q9H2M3 in the extracellular. draw_prot_Q9H2M3, encoded by BHMT2.
- 37.9198 prot_pool → prot_Q9H2U2 in the extracellular. draw_prot_Q9H2U2, encoded by PPA2.
- 130.965 prot_pool → prot_Q9H2X6 in the extracellular. draw_prot_Q9H2X6, encoded by HIPK2.
- 46.0895 prot_pool → prot_Q9H3H5 in the extracellular. draw_prot_Q9H3H5, encoded by DPAGT1.
- 46.1102 prot_pool → prot_Q9H3Q3 in the extracellular. draw_prot_Q9H3Q3, encoded by GAL3ST2.
- 100.715 prot_pool → prot_Q9H3R1 in the extracellular. draw_prot_Q9H3R1, encoded by NDST4.
- 27.265 prot_pool → prot_Q9H3S4 in the extracellular. draw_prot_Q9H3S4, encoded by TPK1.
- 49.4592 prot_pool → prot_Q9H3S5 in the extracellular. draw_prot_Q9H3S5, encoded by PIGM.
- 178.973 prot_pool → prot_Q9H3S7 in the extracellular. draw_prot_Q9H3S7, encoded by PTPN23.
- 54.5064 prot_pool → prot_Q9H3Y6 in the extracellular. draw_prot_Q9H3Y6, encoded by SRMS.
- 133.742 prot_pool → prot_Q9H422 in the extracellular. draw_prot_Q9H422, encoded by HIPK3.
- 34.1426 prot_pool → prot_Q9H477 in the extracellular. draw_prot_Q9H477, encoded by RBKS.
- 35.1709 prot_pool → prot_Q9H479 in the extracellular. draw_prot_Q9H479, encoded by FN3K.
- 50.0512 prot_pool → prot_Q9H490 in the extracellular. draw_prot_Q9H490, encoded by PIGU.
- 250.792 prot_pool → prot_Q9H4A3 in the extracellular. draw_prot_Q9H4A3, encoded by WNK1.
- 72.5951 prot_pool → prot_Q9H4A4 in the extracellular. draw_prot_Q9H4A4, encoded by RNPEP.
- 53.3056 prot_pool → prot_Q9H4A9 in the extracellular. draw_prot_Q9H4A9, encoded by DPEP2.
- 71.6289 prot_pool → prot_Q9H4B4 in the extracellular. draw_prot_Q9H4B4, encoded by PLK3.
- 53.687 prot_pool → prot_Q9H4B8 in the extracellular. draw_prot_Q9H4B8, encoded by DPEP3.
- 34.2003 prot_pool → prot_Q9H4F1 in the extracellular. draw_prot_Q9H4F1, encoded by ST6GALNAC4.
- 28.2535 prot_pool → prot_Q9H4Y5 in the extracellular. draw_prot_Q9H4Y5, encoded by GSTO2.
- 47.0911 prot_pool → prot_Q9H553 in the extracellular. draw_prot_Q9H553, encoded by ALG2.
- 21.5286 prot_pool → prot_Q9H596 in the extracellular. draw_prot_Q9H596, encoded by DUSP21.
- 46.6818 prot_pool → prot_Q9H5I1 in the extracellular. draw_prot_Q9H5I1, encoded by SUV39H2.
- 31.3756 prot_pool → prot_Q9H5J4 in the extracellular. draw_prot_Q9H5J4, encoded by ELOVL6.
- 93.8465 prot_pool → prot_Q9H6E5 in the extracellular. draw_prot_Q9H6E5, encoded by TUT1.
- 74.7775 prot_pool → prot_Q9H6R3 in the extracellular. draw_prot_Q9H6R3, encoded by ACSS3.
- 47.6623 prot_pool → prot_Q9H6R6 in the extracellular. draw_prot_Q9H6R6, encoded by ZDHHC6.
- 69.8628 prot_pool → prot_Q9H6U8 in the extracellular. draw_prot_Q9H6U8, encoded by ALG9.